Folate biosynthesis in Saccharomyces cerevisiae S288C
Subsystem of The Consensus Genome-Scale Metabolic Model of Yeast (hongzhonglu/digital_cell_course), a genome-scale metabolic model of Saccharomyces cerevisiae S288C. It holds 11 reactions and 10 genes.

1. 4-amino-4-deoxychorismate synthase (r_0066), EC 2.6.1.85
   chorismate + L-glutamine => 4-amino-4-deoxychorismate + L-glutamate  (cytoplasm)
   Genes: ABZ1 [YNR033W]
   KEGG R01716; MetaNetX MNXR95440

2. 4-aminobenzoate synthase (r_0067), EC 4.1.3.38
   4-amino-4-deoxychorismate => 4-aminobenzoate + H+ + pyruvate  (cytoplasm)
   Genes: ABZ2 [YMR289W]
   KEGG R05553; MetaNetX MNXR95436

3. dihydrofolate synthase (r_0346), EC 6.3.2.12
   7,8-dihydropteroate + ATP + L-glutamate => ADP + dihydrofolic acid + H+ + phosphate  (cytoplasm)
   Genes: FOL3 [YMR113W]
   Evidence: PMID 11731153
   KEGG R02237; MetaNetX MNXR140043
   Note: MetaNetX ID curated (PR #220)

4. dihydrofolate reductase (r_0344), EC 1.5.1.3
   dihydrofolic acid + H+ + NADPH => NADP(+) + THF  (cytoplasm)
   Genes: DFR1 [YOR236W]
   KEGG R00939; MetaNetX MNXR97401

5. tetrahydrofolate:L-glutamate gamma-ligase (ADP-forming) (r_1031), EC 6.3.2.17
   ATP + L-glutamate + THF <=> 5,6,7,8-tetrahydrofolyl-L-glutamic acid + ADP + H+ + phosphate  (cytoplasm)
   Genes: RMA1 [YKL132C] or MET7 [YOR241W]
   Evidence: PMID 10799479, 21190580
   KEGG R00942; MetaNetX MNXR143412
   Note: MetaNetX ID curated (PR #220)

6. dihydroneopterin aldolase (r_0347), EC 2.5.1.15, 2.7.6.3, 4.1.2.25
   7,8-dihydroneopterin => 2-amino-6-(hydroxymethyl)-7,8-dihydropteridin-4-ol + glycolaldehyde  (mitochondrion)
   Genes: FOL1 [YNL256W]
   KEGG R03504; MetaNetX MNXR97415

7. dihydropteroate synthase (r_0350), EC 2.5.1.15, 2.7.6.3, 4.1.2.25
   2-amino-6-(hydroxymethyl)-7,8-dihydropteridin-4-ol + 4-aminobenzoate => 7,8-dihydropteroate + H2O  (mitochondrion)
   Genes: FOL1 [YNL256W]
   KEGG R03066; MetaNetX MNXR140386
   Note: MetaNetX ID curated (PR #220)

8. GTP cyclohydrolase I (r_0524), EC 3.5.4.16
   GTP + H2O => 7,8-dihydroneopterin 3'-triphosphate + formate + H+  (cytoplasm)
   Genes: FOL2 [YGR267C]
   KEGG R00424; MetaNetX MNXR100453

9. alkaline phosphatase (dihydroneopterin) (r_0188), EC 3.1.3.1, 3.1.3.54, 3.1.7.6
   7,8-dihydroneopterin 3'-triphosphate + 3 H2O => 7,8-dihydroneopterin + 2 H+ + 3 phosphate  (cytoplasm)
   Genes: PHO8 [YDR481C]
   KEGG R04620; MetaNetX MNXR139295
   Note: MetaNetX ID curated (PR #220)

10. dihydroneopterin triphosphate pyrophosphatase (r_1744)
   7,8-dihydroneopterin 3'-triphosphate + H2O => 7,8-dihydroneopterin 3'-phosphate + diphosphate + H+  (cytoplasm)
   KEGG R04638; MetaNetX MNXR97680

11. dihydroneopterin monophosphate dephosphorylase (r_0348), EC 3.6.-.-
   7,8-dihydroneopterin 3'-phosphate + H2O => 7,8-dihydroneopterin + phosphate  (cytoplasm)
   Genes: GET3 [YDL100C]
   KEGG R04621; MetaNetX MNXR126238
   Note: MetaNetX ID curated (PR #220)

Genes: ABZ1, ABZ2, PHO8, DFR1, FOL3, FOL1, GET3, FOL2, RMA1, MET7